Organism: Homo sapiens
Category: Metabolic

Summary:
A triglyceride (TG, triacylglycerol, TAG, or triacylglyceride) is an ester derived from glycerol and three fatty acids. Triglycerides are the main constituents of body fat in humans and other animals, as well as vegetable fat. They are also present in the blood to enable the bidirectional transference of adipose fat and blood glucose from the liver, and are a major component of human skin oils. (Wikipedia) De novo biosynthesis of triglycerides is also known as the phosphatidic acid pathway, and it is mainly associated with the liver and adipose tissue. All membrane-localized enzymes are coloured dark green in the image. First, dihydroxyacetone phosphate (or glycerone phosphate) from glycolysis is used by the cytosolic enzyme glycerol-3-phosphate dehydrogenase [NAD(+)] to synthesize sn-glycerol 3-phosphate. Second, the mitochondrial outer membrane enzyme glycerol-3-phosphate acyltransferase esterifies an acyl-group to the sn-1 position of sn-glycerol 3-phosphate to form 1-acyl-sn-glycerol 3-phosphate (lysophosphatidic acid or LPA). The next three steps are localized to the endoplasmic reticulum membrane. The enzyme 1-acyl-sn-glycerol-3-phosphate acyltransferase converts LPA into phosphatidic acid (1,2-diacyl-sn-glycerol 3-phosphate) by esterifying an acyl-group to the sn-2 position of the glycerol backbone. Next, magnesium-dependent phosphatidate phosphatase catalyzes the conversion of phosphatidic acid into diacylglycerol. Last, the enzyme diacylglycerol O-acyltransferase synthesizes triacylglycerol from diacylglycerol and a fatty acyl-CoA.

Reactions:
1. NADH + Dihydroxyacetone phosphate + Hydrogen Ion => NAD + Glycerol 3-phosphate; enzyme: Glycerol-3-phosphate dehydrogenase [NAD(+)], cytoplasmic (GPD1)
2. Nervonoyl-CoA + Glycerol 3-phosphate => Coenzyme A + LPA(24:1(15Z)/0:0); enzyme: Glycerol-3-phosphate acyltransferase 1, mitochondrial (GPAM)
3. Meadoyl-CoA + LPA(24:1(15Z)/0:0) => Coenzyme A + PA(24:1(15Z)/20:3(5Z,8Z,11Z)); enzyme: 1-acyl-sn-glycerol-3-phosphate acyltransferase alpha (AGPAT1)
4. Water + PA(24:1(15Z)/20:3(5Z,8Z,11Z)) => DG(24:1(15Z)/20:3(5Z,8Z,11Z)/0:0) + Phosphate; enzyme: Phosphatidate phosphatase LPIN1 (LPIN1)
5. Osbondoyl-CoA + DG(24:1(15Z)/20:3(5Z,8Z,11Z)/0:0) => Coenzyme A + TG(24:1(15Z)/20:3(5Z,8Z,11Z)/22:5(4Z,7Z,10Z,13Z,16Z)); enzyme: Diacylglycerol O-acyltransferase 1 (DGAT1)

Linked pathways:
Glycolysis via Dihydroxyacetone phosphate

Proteins:
Glycerol-3-phosphate acyltransferase 1, mitochondrial (GPAM, Q9HCL2); Glycerol-3-phosphate dehydrogenase [NAD(+)], cytoplasmic (GPD1, P21695); 1-acyl-sn-glycerol-3-phosphate acyltransferase alpha (AGPAT1, Q99943); Diacylglycerol O-acyltransferase 1 (DGAT1, O75907); Phosphatidate phosphatase LPIN1 (LPIN1, Q14693)

Metabolites:
Coenzyme A; DG(24:1(15Z)/20:3(5Z,8Z,11Z)/0:0); Dihydroxyacetone phosphate; Glycerol 3-phosphate; Hydrogen Ion; LPA(24:1(15Z)/0:0); Meadoyl-CoA; NAD; NADH; Nervonoyl-CoA; Osbondoyl-CoA; PA(24:1(15Z)/20:3(5Z,8Z,11Z)); Phosphate; TG(24:1(15Z)/20:3(5Z,8Z,11Z)/22:5(4Z,7Z,10Z,13Z,16Z)); Water

References:
PMID 18238778, PMID 21873652, PMID 16214399, PMID 8944226, PMID 24549054, PMID 7772607, PMID 14702039, PMID 17974005

Pathway: De Novo Triacylglycerol Biosynthesis TG(24:1(15Z)/20:3(5Z,8Z,11Z)/22:5(4Z,7Z,10Z,13Z,16Z)) (SMP0023939, PW024814)